Tryptophan metabolism in Lacticaseibacillus paracasei subsp. tolerans DSM 20258
Subsystem of Lactobacillus paracasei subsp. tolerans DSM 20258 (Tjmoutinho/Lactobacillus), a genome-scale metabolic model of Lacticaseibacillus paracasei subsp. tolerans DSM 20258. It holds 3 reactions and 2 genes.
The model file names no subsystems; reactions are grouped by the subsystem or pathway that their identifiers have in BiGG, VMH, KEGG or MetaCyc, so a group may be only a fragment of its pathway.

reaction | equation | compartment | EC | gene rule | PMID
rxn03366_c: rxn03366 | H2O + NADP + 5-(2'-Formylethyl)-4,6-dihydroxypicolinate <-> NADPH + 2 H+ + 5-(2'-Carboxyethyl)-4,6-dihydroxypicolinate | cytosol | 1.2.1.- | 1423830_._3_._peg_._2335 | -
rxn03365_c: rxn03365 | H2O + NAD + 5-(2'-Formylethyl)-4,6-dihydroxypicolinate <-> NADH + 2 H+ + 5-(2'-Carboxyethyl)-4,6-dihydroxypicolinate | cytosol | 1.2.1.- | 1423830_._3_._peg_._2335 | -
rxn01418_c: 2-oxoadipate dehydrogenase complex | NAD + CoA + H+ + 2-Oxoadipate <-> NADH + CO2 + Glutaryl-CoA | cytosol | 1.2.4.2, 1.8.1.4, 2.3.1.61 | 1423830_._3_._peg_._2663 | -